One subsystem of Path2Models BMID000000141928, a genome-scale metabolic model of Pelagibacter ubique (strain HTCC1062): 14 reactions and 5 genes.
The model assigns no subsystems; reactions are grouped by the KEGG pathway of their KEGG reaction, so a group may be only a fragment of its pathway. Arrows are two-way because the pipeline did not curate directions.

1. butanoyl-CoA:acetyl-CoA C-butanoyltransferase, EC 2.3.1.155, 2.3.1.16, 2.3.1.9
   CoA + 3-oxohexanoyl-CoA ⇌ acetyl-CoA(4-) + butanoyl-CoA  (intracellular)
   Genes: SAR11_RS02155 [SAR11_0428]

2. (S)-hydroxyhexanoyl-CoA:NAD+ oxidoreductase, EC 1.1.1.211, 1.1.1.35
   H(+) + NADH(2-) + 3-oxohexanoyl-CoA ⇌ (S)-3-hydroxyhexanoyl-CoA + NAD(+)  (intracellular)
   Genes: SAR11_RS06675 [SAR11_1333]

3. (S)-hydroxyoctanoyl-CoA:NAD+ oxidoreductase, EC 1.1.1.211, 1.1.1.35
   H(+) + NADH(2-) + 3-oxooctanoyl-CoA ⇌ (S)-3-hydroxyoctanoyl-CoA + NAD(+)  (intracellular)
   Genes: SAR11_RS06675 [SAR11_1333]

4. (S)-hydroxydecanoyl-CoA:NAD+ oxidoreductase, EC 1.1.1.211, 1.1.1.35
   H(+) + NADH(2-) + 3-oxodecanoyl-CoA ⇌ (S)-3-hydroxydecanoyl-CoA + NAD(+)  (intracellular)
   Genes: SAR11_RS06675 [SAR11_1333]

5. (S)-3-hydroxydodecanoyl-CoA:NAD+ oxidoreductase, EC 1.1.1.211, 1.1.1.35
   H(+) + NADH(2-) + 3-oxolauroyl-CoA ⇌ (S)-3-hydroxylauroyl-CoA + NAD(+)  (intracellular)
   Genes: SAR11_RS06675 [SAR11_1333]

6. (S)-3-Hydroxytetradecanoyl-CoA:NAD+ oxidoreductase, EC 1.1.1.211, 1.1.1.35
   H(+) + NADH(2-) + 3-oxotetradecanoyl-CoA ⇌ (S)-3-hydroxytetradecanoyl-CoA + NAD(+)  (intracellular)
   Genes: SAR11_RS06675 [SAR11_1333]

7. (S)-3-Hydroxyhexadecanoyl-CoA:NAD+ oxidoreductase, EC 1.1.1.211, 1.1.1.35
   H(+) + NADH(2-) + 3-oxopalmitoyl-CoA(4-) ⇌ NAD(+) + (S)-3-hydroxypalmitoyl-CoA  (intracellular)
   Genes: SAR11_RS06675 [SAR11_1333]

8. hexadecanoyl-CoA:NADP+ trans-2-oxidoreductase, EC 1.3.1.38, 1.3.1.8
   H(+) + (E)-hexadec-2-enoyl-CoA + NADPH ⇌ NADP(+) + palmitoyl-CoA  (intracellular)
   Genes: SAR11_RS01245 [SAR11_0249]

9. trans-Tetradec-2-enoyl-CoA reductase, EC 1.3.1.38, 1.3.1.8
   H(+) + NADPH + trans-tetradec-2-enoyl-CoA ⇌ myristoyl-CoA(4-) + NADP(+)  (intracellular)
   Genes: SAR11_RS01245 [SAR11_0249]

10. trans-Dodec-2-enoyl-CoA reductase, EC 1.3.1.38, 1.3.1.8
   H(+) + NADPH + trans-dodec-2-enoyl-CoA(4-) ⇌ lauroyl-CoA(4-) + NADP(+)  (intracellular)
   Genes: SAR11_RS01245 [SAR11_0249]

11. trans-Dec-2-enoyl-CoA reductase, EC 1.3.1.38, 1.3.1.8
   H(+) + trans-dec-2-enoyl-CoA + NADPH ⇌ decanoyl-CoA + NADP(+)  (intracellular)
   Genes: SAR11_RS01245 [SAR11_0249]

12. trans-Oct-2-enoyl-CoA reductase, EC 1.3.1.38, 1.3.1.8
   H(+) + NADPH + trans-oct-2-enoyl-CoA ⇌ octanoyl-CoA(4-) + NADP(+)  (intracellular)
   Genes: SAR11_RS01245 [SAR11_0249]

13. trans-Hex-2-enoyl-CoA reductase, EC 1.3.1.38, 1.3.1.8
   H(+) + NADPH + trans-hex-2-enoyl-CoA ⇌ NADP(+) + hexanoyl-CoA  (intracellular)
   Genes: SAR11_RS01245 [SAR11_0249]

14. Palmitoyl-CoA hydrolase, EC 3.1.2.2, 3.1.2.22
   H2O + palmitoyl-CoA ⇌ H(+) + palmitate + CoA  (intracellular)
   Genes: SAR11_RS04270 [SAR11_0851] or SAR11_RS02120 [SAR11_0422]

Genes: SAR11_RS02155, SAR11_RS06675, SAR11_RS04270, SAR11_RS02120, SAR11_RS01245

Subsystem: Fatty acid elongation